SRR9222181.asm1 (Gibbons-Lab/2021_microbiome_course_data): Oxidoreduction of electron transfer metabolites
Organism: an organism or community that the file does not name
5 reactions and 5 genes.
The model file names no subsystems; reactions are grouped by the subsystem or pathway that their identifiers have in BiGG, VMH, KEGG or MetaCyc, so a group may be only a fragment of its pathway.

1. CO2FO
   Carbon monoxide + Oxidized ferredoxin + H2O => CO2 + Reduced ferredoxin + 2 H+  (cytosol)
   Genes: k141_505_14

2. FORMATE-DEHYDROGENASE-NADP+-RXN
   Formate + NADP+ => CO2 + NADPH  (cytosol)
   Genes: k141_453_62 or k141_610_25

3. FNRR3
   Oxidized ferredoxin + Hydrogen => Reduced ferredoxin + 2 H+  (cytosol)
   Genes: k141_497_12

4. NADH dehydrogenase (ubiquinone-8 & 3.5 protons), EC 1.6.5.3
   4.5 H+ [cytosol] + NADH [cytosol] + Ubiquinone-8 [cytosol] => 3.5 H+ [extracellular space] + NAD+ [cytosol] + Ubiquinol-8 [cytosol]
   Genes: k141_7_3
   MetaNetX MNXR101873

5. Succinyl-coA reductase (NADPH), EC 1.2.1.76
   H+ + NADPH + Succinyl-CoA <=> CoA + NADP+ + Succinic semialdehyde  (cytosol)
   Rhea 26450, 26451; KEGG R09280; MetaNetX MNXR104542

Genes: k141_505_14, k141_453_62, k141_610_25, k141_497_12, k141_7_3